Generic genome-scale metabolic model of Homo sapiens (WalhoutLab/eFPA): Ubiquinone synthesis
Organism: Homo sapiens
10 reactions and 3 genes.

1. 3- (4-Hydroxyphenyl-)Lactate Formation, EC 1.1.1.222, 1.1.1.237
   4-hydroxyphenylpyruvate + H+ + NADH -> NAD+ + 4-hydroxyphenyllactate  (mitochondria)
   Evidence: PMID 11583838, 12232327

2. 4-Hydroxycinnamate Formation, EC 4.2.1.-
   4-hydroxyphenyllactate -> H2O + 4-coumarate  (mitochondria)
   Evidence: PMID 11583838, 12232327

3. P-Coumaroyl Coenzyme A Formation, EC 6.2.1.12
   ATP + CoA + 4-coumarate -> AMP + PPi + 4-coumaroyl-CoA  (mitochondria)
   Evidence: PMID 11583838, 12232327

4. 4-Hydroxybenzoyl Coenzyme A Formation
   CoA + H2O + NAD+ + 4-coumaroyl-CoA -> acetyl-CoA + H+ + NADH + 4-hydroxybenzoyl-CoA  (mitochondria)
   Evidence: PMID 11583838, 12232327

5. 4-Hydroxybenzoate Formation, EC 3.1.2.23
   H2O + 4-hydroxybenzoyl-CoA -> 4-hydroxybenzoate + CoA + H+  (mitochondria)
   Evidence: PMID 11583838, 12232327

6. Hydroxylation of 3-Decaprenyl-4-Hydroxybenzoate (NADH)
   3-decaprenyl-4-hydroxybenzoate + H+ + NADH + O2 -> 3,4-dihydroxy-5-all-trans-decaprenylbenzoate + H2O + NAD+  (mitochondria)
   Evidence: PMID 11051212

7. Ubiquinone Biosynthesis Monooxgenase Coq6
   2-methoxy-6-(all-trans-decaprenyl)phenol + O2 -> H2O + 2-Decaprenyl-6-Methoxy-1,4-Benzoquinone  (mitochondria)
   Genes: COQ6
   Evidence: PMID 11051212, 1965190, 7380842

8. Ubiquinone Biosynthesis Methyltransferase Coq5
   SAM + 2-Decaprenyl-6-Methoxy-1,4-Benzoquinone -> H+ + SAH + 2-Decaprenyl-6-Methoxy-3-Methyl-1,4-Benzoquinone  (mitochondria)
   Evidence: PMID 10777520, 1965190, 7380842

9. Ubiquinone Biosynthesis Coq7, EC 3.1.1.1
   H+ + NADPH + O2 + 2-Decaprenyl-6-Methoxy-3-Methyl-1,4-Benzoquinone -> H2O + NADP+ + 2-Decaprenyl-5-Hydroxy-6-Methoxy-3-Methyl-1,4-Benzoquinone  (mitochondria)
   Genes: COQ7
   Evidence: PMID 11051212, 1965190, 7380842

10. Methyltransferase Coq3
   SAM + 2-Decaprenyl-5-Hydroxy-6-Methoxy-3-Methyl-1,4-Benzoquinone -> H+ + SAH + ubiquinone  (mitochondria)
   Genes: COQ3
   Evidence: PMID 10777520, 11051212, 1965190, 7380842

Genes: COQ3, COQ6, COQ7